AGORA2 Escherichia coli O157 H7 str EC4191: Pyrimidine synthesis
Organism: Escherichia coli O157 H7 str EC4191
23 reactions and 17 genes.

1. Carbamoyl-Phosphate Synthase (Glutamine-Hydrolysing) (CBPS), EC 6.3.5.5
   2 ATP + L-glutamine + H2O + Bicarbonate → 2 ADP + Carbamoyl phosphate + L-glutamate + 2 H+ + phosphate  (cytosol)
   Genes: 702434.4.2425_1.peg or 702434.4.2426_4.peg

2. aspartate carbamoyltransferase (ASPCT), EC 2.1.3.2
   L-aspartate + Carbamoyl phosphate → N-Carbamoyl-L-aspartate + H+ + phosphate  (cytosol)
   Genes: 702434.4.2605_5.peg

3. Dihydroorotase (DHORTS), EC 3.5.2.3
   (S)-dihydroorotate + H2O ⇌ N-Carbamoyl-L-aspartate + H+  (cytosol)
   Genes: 702434.4.3621_6.peg

4. CTP Synthase (Glutamine) (CTPS2), EC 6.3.4.2
   ATP + L-glutamine + H2O + UTP → ADP + CTP + L-glutamate + 2 H+ + phosphate  (cytosol)
   Genes: 702434.4.2819_19.peg

5. dihydoorotic acid dehydrogenase (quinone8) (DHORD2), EC 1.3.5.2
   (S)-dihydroorotate + Ubiquinone-8 → Orotate + Ubiquinol-8  (cytosol)
   Genes: 702434.4.1811_12.peg

6. Orotidine-5-phosphate pyrophosphate phosphoribosyltransferase (OROTPT), EC 2.4.2.10
   Orotate + 5-Phospho-alpha-D-ribose 1-diphosphate → Orotidine 5-phosphate + Diphosphate  (cytosol)
   Genes: 702434.4.2188_13.peg

7. Orotidine-5-Phosphate Decarboxylase (OMPDC), EC 4.1.1.23
   H+ + Orotidine 5-phosphate → CO2 + UMP  (cytosol)
   Genes: 702434.4.168_14.peg

8. dihydroorotic acid (menaquinone-8) (DHORD5), EC 1.3.5.2
   (S)-dihydroorotate + Menaquinone 8 → Menaquinol 8 + Orotate  (cytosol)
   Genes: 702434.4.1811_12.peg

9. Uridine Kinase (ATP:Uridine) (URIK1), EC 2.7.1.213, 2.7.1.48
   ATP + Uridine → ADP + H+ + UMP  (cytosol)
   Genes: EC4191_RS0117675

10. cytidine kinase (dCTP:Cytidine) (URIK10), EC 2.7.1.48
   Cytidine + dCTP → CMP + dCDP + H+  (cytosol)
   Genes: EC4191_RS0117675

11. cytidine kinase (dUTP:Cytidine) (URIK11), EC 2.7.1.48
   Cytidine + dUTP → CMP + dUDP + H+  (cytosol)
   Genes: EC4191_RS0117675

12. cytidine kinase (dATP:Cytidine) (URIK12), EC 2.7.1.48
   Cytidine + dATP → CMP + dADP + H+  (cytosol)
   Genes: EC4191_RS0117675

13. cytidine kinase (dGTP:Cytidine) (URIK13), EC 2.7.1.48
   Cytidine + dGTP → CMP + dGDP + H+  (cytosol)
   Genes: EC4191_RS0117675

14. cytidine kinase (dTTP:Cytidine) (URIK14), EC 2.7.1.48
   Cytidine + dTTP → CMP + dTDP + H+  (cytosol)
   Genes: EC4191_RS0117675

15. uridine kinase (GTP:Uridine) (URIK2), EC 2.7.1.48
   GTP + Uridine → GDP + H+ + UMP  (cytosol)
   Genes: EC4191_RS0117675

16. uridine kinase (ITP:Uridine) (URIK3), EC 2.7.1.48
   ITP(3-) + Uridine → H+ + IDP(3-) + UMP  (cytosol)
   Genes: EC4191_RS0117675

17. uridine kinase (UTP:Uridine) (URIK4), EC 2.7.1.48
   Uridine + UTP → H+ + UDP + UMP  (cytosol)
   Genes: EC4191_RS0117675

18. uridine kinase (dCTP:Uridine) (URIK5), EC 2.7.1.48
   dCTP + Uridine → dCDP + H+ + UMP  (cytosol)
   Genes: EC4191_RS0117675

19. uridine kinase (dUTP:Uridine) (URIK6), EC 2.7.1.48
   dUTP + Uridine → dUDP + H+ + UMP  (cytosol)
   Genes: EC4191_RS0117675

20. uridine kinase (dATP:Uridine) (URIK7), EC 2.7.1.48
   dATP + Uridine → dADP + H+ + UMP  (cytosol)
   Genes: EC4191_RS0117675

21. uridine kinase (dGTP:Uridine) (URIK8), EC 2.7.1.48
   dGTP + Uridine → dGDP + H+ + UMP  (cytosol)
   Genes: EC4191_RS0117675

22. uridine kinase (dTTP:Uridine) (URIK9), EC 2.7.1.48
   dTTP + Uridine → dTDP + H+ + UMP  (cytosol)
   Genes: EC4191_RS0117675

23. yUMP synthetase (YUMPS), EC 4.2.1.70
   alpha-D-Ribose 5-phosphate + uracil ⇌ H2O + Pseudouridine 5-phosphate  (cytosol)
   Genes: (EC4191_RS0124555 and EC4191_RS0104785) or (EC4191_RS0118010 and EC4191_RS0107600 and EC4191_RS0111960 and EC4191_RS0118940 and EC4191_RS0101685 and EC4191_RS0100800)